Lipopolysaccharide biosynthesis - Thermaerobacter sp. PB12/4term
KEGG pathway thep00540
Organism: Thermaerobacter sp. PB12/4term (Prokaryotes > Bacteria > Clostridia > Thermaerobacter)
Genes are placed on KEGG's reference pathway by orthology. The organism may not use every step.
Class: Metabolism > Glycan biosynthesis and metabolism

Reactions
Sedoheptulose 7-phosphate <=> D-glycero-beta-D-manno-Heptose 7-phosphate (R05645, EC 5.3.1.28). Catalysed by D-sedoheptulose 7-phosphate isomerase: DYI95_008655.
Sedoheptulose 7-phosphate <=> D-glycero-alpha-D-manno-Heptose 7-phosphate (R09769, EC 5.3.1.28). Catalysed by D-sedoheptulose 7-phosphate isomerase: DYI95_008655.
